Path2Models BMID000000142112: Novobiocin biosynthesis
Organism: Geitlerinema sp. PCC 7407
1 reaction and 2 genes.
The model assigns no subsystems; reactions are grouped by the KEGG pathway of their KEGG reaction, so a group may be only a fragment of its pathway. Arrows are two-way because the pipeline did not curate directions.

reaction | equation | compartment | EC | gene rule | PMID
L-tyrosine:2-oxoglutarate aminotransferase | 2-oxoglutarate + L-tyrosine zwitterion ⇌ 3-(4-hydroxyphenyl)pyruvate + L-glutamate | intracellular | 2.6.1.1, 2.6.1.5, 2.6.1.57, 2.6.1.9 | GEI7407_3704 or GEI7407_0424 | -